One subsystem of Path2Models BMID000000140255, a genome-scale metabolic model of Acinetobacter baumannii (strain ACICU): 22 reactions and 56 genes.
The model assigns no subsystems; reactions are grouped by the KEGG pathway of their KEGG reaction, so a group may be only a fragment of its pathway. Arrows are two-way because the pipeline did not curate directions.

1. 4-imidazolone-5-propanoate amidohydrolase, EC 3.5.2.7
   H(+) + H2O + 4-Imidazolone-5-propanoate <-> H(+) + N-formimidoyl-L-glutamate(1-)  (intracellular)
   Genes: ACICU_03599 or MetaCyc_GI27_3673_MONOMER
   KEGG R02288

2. N-Formimino-L-glutamate formiminohydrolase, EC 3.5.3.8
   H2O + N-formimidoyl-L-glutamate(1-) <-> formamide + L-glutamate  (intracellular)
   Genes: ACICU_03598 or MetaCyc_GI27_3672_MONOMER
   KEGG R02285

3. 5-Amino-2-oxopentanoate:2-oxoglutarate aminotransferase, EC 2.6.1.9
   3-(imidazol-4-yl)-2-oxopropyl phosphate(2-) + L-glutamate <-> L-histidinol phosphate(1-) + 2-oxoglutarate  (intracellular)
   Genes: ACICU_00633 or MetaCyc_GI27_659_MONOMER
   KEGG R03243

4. R00270
   H(+) + H2O + 4-oxoglutaramate <-> H(+) + NH4(+) + 2-oxoglutarate  (intracellular)
   KEGG R00270

5. L-histidine ammonia-lyase (urocanate-forming), EC 4.3.1.3
   NH4(+) + trans-urocanate <-> L-histidine zwitterion  (intracellular)
   Genes: ACICU_00525 or ACICU_03601 or MetaCyc_GI27_546_MONOMER or MetaCyc_GI27_3675_MONOMER
   KEGG R01168

6. L-histidine carboxy-lyase (histamine-forming), EC 4.1.1.22, 4.1.1.28
   H(+) + L-histidine zwitterion <-> CO(2) + histaminium  (intracellular)
   Genes: ACICU_02576 or MetaCyc_GI27_2622_MONOMER
   KEGG R01167

7. L-histidinal:NAD+ oxidoreductase, EC 1.1.1.23
   H2O + L-histidinal + NAD(+) <-> 2 H(+) + NADH(2-) + L-histidine zwitterion  (intracellular)
   Genes: ACICU_00632 or MetaCyc_GI27_658_MONOMER
   KEGG R01163

8. S-adenosyl-L-methionine:L-histidine N-methyltransferase, EC 2.1.1.-
   H(+) + S-adenosyl-L-homocysteine + N(pros)-methyl-L-histidine <-> L-histidine zwitterion + S-adenosyl-L-methionine  (intracellular)
   Genes: ACICU_01236
   KEGG R01159

9. Imidazole acetaldehyde:NAD+ oxidoreductase, EC 1.2.1.3
   2 H(+) + NADH(2-) + imidazole-4-acetate <-> imidazole-4-acetaldehyde + H2O + NAD(+)  (intracellular)
   Genes: ACICU_01364 or ACICU_02298 or MetaCyc_GI27_134_MONOMER or MetaCyc_GI27_480_MONOMER or MetaCyc_GI27_519_MONOMER or MetaCyc_GI27_838_MONOMER or MetaCyc_GI27_951_MONOMER or MetaCyc_GI27_1168_MONOMER or MetaCyc_GI27_1173_MONOMER or MetaCyc_GI27_1369_MONOMER or MetaCyc_GI27_1401_MONOMER or MetaCyc_GI27_1405_MONOMER or MetaCyc_GI27_1406_MONOMER or MetaCyc_GI27_1925_MONOMER or MetaCyc_GI27_1975_MONOMER or MetaCyc_GI27_1987_MONOMER or MetaCyc_GI27_2002_MONOMER or MetaCyc_GI27_2336_MONOMER or MetaCyc_GI27_2476_MONOMER or MetaCyc_GI27_2655_MONOMER or MetaCyc_GI27_2661_MONOMER or MetaCyc_GI27_2705_MONOMER or MetaCyc_GI27_3399_MONOMER or MetaCyc_GI27_3550_MONOMER
   KEGG R04065

10. L-Histidinol:NAD+ oxidoreductase, EC 1.1.1.23
   H(+) + NADH(2-) + L-histidinal <-> L-histidinol(1+) + NAD(+)  (intracellular)
   Genes: ACICU_00632 or MetaCyc_GI27_658_MONOMER
   KEGG R03012

11. L-Histidinol-phosphate phosphohydrolase, EC 3.1.3.15
   L-histidinol(1+) + phosphate <-> L-histidinol phosphate(1-) + H2O  (intracellular)
   Genes: MetaCyc_GI27_3502_MONOMER
   KEGG R03013

12. N-Formimino-L-glutamate iminohydrolase, EC 3.5.3.13
   H2O + N-formimidoyl-L-glutamate(1-) <-> N-formyl-L-glutamate(2-) + NH4(+)  (intracellular)
   Genes: MetaCyc_GI27_16_MONOMER
   KEGG R02286

13. N-Formyl-L-glutamate amidohydrolase, EC 3.5.1.68
   formate + L-glutamate <-> N-formyl-L-glutamate(2-) + H2O  (intracellular)
   KEGG R00525

14. R04558, EC 2.4.2.-, 4.1.3.-
   H(+) + D-erythro-1-(imidazol-4-yl)glycerol 3-phosphate(2-) + 5-amino-1-(5-phospho-D-ribosyl)imidazole-4-carboxamide(2-) + L-glutamate <-> 5-[(5-phospho-1-deoxy-D-ribulos-1-ylimino)methylamino]-1-(5-phospho-D-ribosyl)imidazole-4-carboxamide + L-glutamine zwitterion  (intracellular)
   Genes: ACICU_03440 or ACICU_03431 or MetaCyc_GI27_3503_MONOMER or MetaCyc_GI27_3512_MONOMER
   KEGG R04558

15. N-(5'-Phospho-D-ribosylformimino)-5-amino-1- (5''-phospho-D-ribosyl)-4-imidazolecarboxamide ketol-isomerase, EC 5.3.1.16
   1-(5-phospho-D-ribosyl)-5-[(5-phospho-D-ribosylamino)methylideneamino]imidazole-4-carboxamide(4-) <-> 5-[(5-phospho-1-deoxy-D-ribulos-1-ylimino)methylamino]-1-(5-phospho-D-ribosyl)imidazole-4-carboxamide  (intracellular)
   Genes: ACICU_03434 or MetaCyc_GI27_3506_MONOMER
   KEGG R04640

16. 5-Formiminotetrahydrofolate:L-glutamate N-formiminotransferase, EC 2.1.2.5, 4.3.1.4
   L-glutamate + 5-formimidoyltetrahydrofolate(2-) <-> N-formimidoyl-L-glutamate(1-) + (6S)-5,6,7,8-tetrahydrofolate  (intracellular)
   Genes: ACICU_03598
   KEGG R02287

17. 4,5-Dihydro-4-oxo-5-imidazolepropanoate hydro-lyase, EC 4.2.1.49
   H(+) + 4-Imidazolone-5-propanoate <-> H(+) + H2O + trans-urocanate  (intracellular)
   Genes: ACICU_03602 or MetaCyc_GI27_3676_MONOMER
   KEGG R02914

18. 1-(5-phospho-D-ribosyl)-ATP:diphosphate phospho-alpha-D-ribosyl-transferase, EC 2.4.2.17
   ATP + 5-phosphoribosyl diphosphate <-> diphosphate(3-) + 1-(5-phospho-D-ribosyl)-ATP  (intracellular)
   Genes: ACICU_00631 or ACICU_01156 or MetaCyc_GI27_657_MONOMER or MetaCyc_GI27_1191_MONOMER
   KEGG R01071

19. Phosphoribosyl-ATP pyrophosphohydrolase, EC 3.6.1.31
   H(+) + diphosphate(3-) + 1-(5-phosphoribosyl)-5'-AMP <-> 1-(5-phospho-D-ribosyl)-ATP + H2O  (intracellular)
   Genes: ACICU_00360 or MetaCyc_GI27_379_MONOMER
   KEGG R04035

20. D-erythro-1-(Imidazol-4-yl)glycerol 3-phosphate hydro-lyase, EC 4.2.1.19
   3-(imidazol-4-yl)-2-oxopropyl phosphate(2-) + H2O <-> D-erythro-1-(imidazol-4-yl)glycerol 3-phosphate(2-)  (intracellular)
   Genes: ACICU_03430 or MetaCyc_GI27_3502_MONOMER
   KEGG R03457

21. 1-(5-phospho-D-ribosyl)-AMP 1,6-hydrolase, EC 3.5.4.19
   1-(5-phospho-D-ribosyl)-5-[(5-phospho-D-ribosylamino)methylideneamino]imidazole-4-carboxamide(4-) <-> 1-(5-phosphoribosyl)-5'-AMP + H2O  (intracellular)
   Genes: ACICU_00360 or MetaCyc_GI27_379_MONOMER
   KEGG R04037

22. R04282
   H(+) + H2O + 4-Imidazolone-5-propanoate <-> H(+) + formyl-isoglutamine  (intracellular)
   KEGG R04282

Subsystem: Histidine metabolism